L-leucine biosynthesis in Bilophila wadsworthia ATCC 49260
Subsystem of Generated by homology with MetaCyc database (JunGeng/Microbiota-D3), a genome-scale metabolic model of Bilophila wadsworthia ATCC 49260. It holds 4 reactions and 5 genes.

1. L-leucine:2-oxoglutarate aminotransferase;leucine aminotransferase;leucine transaminase, EC 2.6.1.6, 2.6.1.42
   2-oxoglutarate + L-leucine <-> 4-methyl-2-oxopentanoate + L-glutamate  (system)
   Genes: WP_029435926.1

2. (2R,3S)-3-isopropylmalate hydro-lyase (2-isopropylmaleate-forming)
   (2R,3S)-3-isopropylmalate <-> 2-isopropylmaleate + H2O  (system)
   Genes: WCP94_RS06155 [WP_005028034.1] or WP_029436394.1

3. 3-isopropylmalate dehydratase;(2S)-2-isopropylmalate hydro-lyase (2-isopropylmaleate-forming)
   2-isopropylmaleate + H2O <-> (2S)-2-isopropylmalate  (system)
   Genes: WCP94_RS06155 [WP_005028034.1] or WP_029436394.1

4. 2-isopropylmalate synthase, EC 2.3.3.13
   3-methyl-2-oxobutanoate + acetyl-CoA + H2O -> (2S)-2-isopropylmalate + coenzyme A + H+  (system)
   Genes: WP_005028036.1 or WP_005029362.1